One subsystem of AGORA 1.03 Mobiluncus curtisii ATCC 43063, a genome-scale metabolic model of Mobiluncus curtisii ATCC 43063: 132 reactions and 43 genes.

- 1,2-Diacyl-sn-glycerol (dioctadecanoyl, n-C18:0) [extracellular space] => 1,2-Diacyl-sn-glycerol (dioctadecanoyl, n-C18:0) [cytosol]. 1,2 diacylglycerol transport (extracellular to cytoplasm, n-C18:0), no gene assigned.
- 2-Demethylmenaquinone 8 [extracellular space] + ATP [cytosol] + H2O [cytosol] => 2-Demethylmenaquinone 8 [cytosol] + ADP [cytosol] + H+ [cytosol] + phosphate [cytosol]. 2-Demethylmenaquinone 8 uptake via ABC transporter, no gene assigned.
- 2-Oxobutanoate [extracellular space] + H+ [extracellular space] <=> 2-Oxobutanoate [cytosol] + H+ [cytosol]. 2-Oxobutanoate transport via proton symport, reversible, no gene assigned.
- 4-Aminobenzoate [extracellular space] + H+ [extracellular space] => 4-Aminobenzoate [cytosol] + H+ [cytosol]. 4-aminobenzoic acid transport via proton symport, no gene assigned.
- acetate [extracellular space] + H+ [extracellular space] <=> acetate [cytosol] + H+ [cytosol]. Acetate Reversible Transport via Proton Symport, no gene assigned.
- Adenine [extracellular space] + H+ [extracellular space] <=> Adenine [cytosol] + H+ [cytosol]. adenine transport in via proton symport, reversible, no gene assigned.
- L-alanyl-L-aspartate [extracellular space] + ATP [cytosol] + H2O [cytosol] => ADP [cytosol] + L-alanyl-L-aspartate [cytosol] + H+ [cytosol] + phosphate [cytosol]. L-alanyl-L-aspartate transport via ABC system, encoded by g.2215.peg.1055 or g.2215.peg.1662.
- L-alanyl-L-glutamine [extracellular space] + ATP [cytosol] + H2O [cytosol] => ADP [cytosol] + L-alanyl-L-glutamine [cytosol] + H+ [cytosol] + phosphate [cytosol]. L-alanyl-L-glutamine transport via ABC system, encoded by g.2215.peg.1055 or g.2215.peg.1662.
- L-alanyl-L-glutamate [extracellular space] + ATP [cytosol] + H2O [cytosol] => ADP [cytosol] + L-alanyl-L-glutamate [cytosol] + H+ [cytosol] + phosphate [cytosol]. L-alanyl-L-glutamate transport via ABC system, encoded by g.2215.peg.1055 or g.2215.peg.1662.
- L-alanylglycine [extracellular space] + ATP [cytosol] + H2O [cytosol] => ADP [cytosol] + L-alanylglycine [cytosol] + H+ [cytosol] + phosphate [cytosol]. L-alanylglycine transport via ABC system, encoded by g.2215.peg.1055 or g.2215.peg.1662.
- L-alanyl-L-histidine [extracellular space] + ATP [cytosol] + H2O [cytosol] => ADP [cytosol] + L-alanyl-L-histidine [cytosol] + H+ [cytosol] + phosphate [cytosol]. L-alanyl-L-histidine transport via ABC system, encoded by g.2215.peg.1055 or g.2215.peg.1662.
- L-alanyl-L-leucine [extracellular space] + ATP [cytosol] + H2O [cytosol] => ADP [cytosol] + L-alanyl-L-leucine [cytosol] + H+ [cytosol] + phosphate [cytosol]. L-alanyl-L-leucine transport via ABC system, encoded by g.2215.peg.1055 or g.2215.peg.1662.
- L-alanyl-L-threonine [extracellular space] + ATP [cytosol] + H2O [cytosol] => ADP [cytosol] + L-alanyl-L-threonine [cytosol] + H+ [cytosol] + phosphate [cytosol]. L-alanyl-L-threonine transport via ABC system, encoded by g.2215.peg.1055 or g.2215.peg.1662.
- L-alanine [extracellular space] + H+ [extracellular space] <=> L-alanine [cytosol] + H+ [cytosol]. L-Alanine Reversible Transport via Proton Symport, no gene assigned.
- D-Arabinose [extracellular space] <=> D-Arabinose [cytosol]. D-arabinose reversible transport, encoded by unknown gene.
- L-argininium(1+) [extracellular space] + H+ [extracellular space] => L-argininium(1+) [cytosol] + H+ [cytosol]. L arginine transport in via proton symport, no gene assigned.
- L-argininium(1+) [extracellular space] + Ornithine [cytosol] <=> L-argininium(1+) [cytosol] + Ornithine [extracellular space]. Y+Lat2 Utilized Transport, encoded by g.2215.peg.500.
- L-asparagine [extracellular space] + H+ [extracellular space] <=> L-asparagine [cytosol] + H+ [cytosol]. L-asparagine reversible transport via proton symport, no gene assigned.
- L-aspartate(1-) [extracellular space] + H+ [extracellular space] <=> L-aspartate(1-) [cytosol] + H+ [cytosol]. L-aspartate reversible transport via proton symport, no gene assigned.
- calcium(2+) [extracellular space] + H+ [cytosol] => calcium(2+) [cytosol] + H+ [extracellular space]. Calcium transport via proton antiport, irreversible, encoded by unknown gene.
- ATP [cytosol] + Cadmium [cytosol] + H2O [cytosol] => ADP [cytosol] + Cadmium [extracellular space] + H+ [cytosol] + phosphate [cytosol]. cadmium transport out via ABC system (EC 3.6.3.3, 3.6.3.46), encoded by g.2215.peg.1327.
- Cadmium [cytosol] + H+ [extracellular space] + potassium [extracellular space] <=> Cadmium [extracellular space] + H+ [cytosol] + potassium [cytosol]. cadmium transport out via antiport, reversible, encoded by g.2215.peg.10.
- H+ [extracellular space] + potassium [cytosol] <=> H+ [cytosol] + potassium [extracellular space]. potassium proton antiporter, encoded by (g.2215.peg.1517 or g.2215.peg.658) or (g.2215.peg.462 or g.2215.peg.923 or g.2215.peg.1810 or g.2215.peg.780).
- H+ [extracellular space] + potassium [extracellular space] + Zinc [cytosol] <=> H+ [cytosol] + potassium [cytosol] + Zinc [extracellular space]. Zinc transport out via antiport, encoded by g.2215.peg.10.
- ATP [cytosol] + H2O [cytosol] + Zinc [extracellular space] => ADP [cytosol] + H+ [cytosol] + phosphate [cytosol] + Zinc [cytosol]. zinc transport via ABC system (EC 3.6.3.5), encoded by unknown gene and g.2215.peg.549 and unknown gene.
- ATP [cytosol] + L-cysteinylglycine [extracellular space] + H2O [cytosol] => ADP [cytosol] + L-cysteinylglycine [cytosol] + H+ [cytosol] + phosphate [cytosol]. L-cysteinylglycine transport via ABC system, encoded by g.2215.peg.1055 or g.2215.peg.1662.
- CO2 [extracellular space] <=> CO2 [cytosol]. CO2 Transporter via Diffusion, encoded by unknown gene.
- Co2+ [cytosol] <=> Co2+ [extracellular space]. cobalt transport in/out via permease (no H+), encoded by unknown gene.
- cytosine [extracellular space] + H+ [extracellular space] <=> cytosine [cytosol] + H+ [cytosol]. cytosine transport inout via proton symporter, no gene assigned.
- L-cysteine [extracellular space] + H+ [extracellular space] <=> L-cysteine [cytosol] + H+ [cytosol]. L-cysteine reversible transport via proton symport, no gene assigned.
- Cytidine [extracellular space] + H+ [extracellular space] <=> Cytidine [cytosol] + H+ [cytosol]. Cytidine Transport in via Proton Symport, Reversible, no gene assigned.
- 2-deoxyadenosine [extracellular space] + H+ [extracellular space] <=> 2-deoxyadenosine [cytosol] + H+ [cytosol]. deoxyadenosine transport in via proton symport reversible, no gene assigned.
- meso-2,6-Diaminoheptanedioate [extracellular space] + ATP [cytosol] + H2O [cytosol] => meso-2,6-Diaminoheptanedioate [cytosol] + ADP [cytosol] + H+ [cytosol] + phosphate [cytosol]. M-diaminopimelic acid ABC transport, encoded by unknown gene.
- Deoxyguanosine [extracellular space] + H+ [extracellular space] <=> Deoxyguanosine [cytosol] + H+ [cytosol]. Deoxyguanosine transport via proton symport reversible, no gene assigned.
- ATP [cytosol] + 2-deoxy-D-ribose [extracellular space] + H2O [cytosol] => ADP [cytosol] + 2-deoxy-D-ribose [cytosol] + H+ [cytosol] + phosphate [cytosol]. Deoxyribose transport via ABC system, encoded by g.2215.peg.1535 and g.2215.peg.1669 and unknown gene and g.2215.peg.1582.
- ATP [cytosol] + Fe2+ [extracellular space] + H2O [cytosol] => ADP [cytosol] + Fe2+ [cytosol] + H+ [cytosol] + phosphate [cytosol]. iron (II) transport via ABC system, no gene assigned.
- ATP [cytosol] + Fe3+ [extracellular space] + H2O [cytosol] => ADP [cytosol] + Fe3+ [cytosol] + H+ [cytosol] + phosphate [cytosol]. iron (III) transport via ABC system (EC 3.6.3.30), encoded by unknown gene.
- Folate [extracellular space] + H+ [extracellular space] <=> Folate [cytosol] + H+ [cytosol]. Folate transport via proton simport, encoded by unknown gene.
- Formate [extracellular space] + H+ [extracellular space] <=> Formate [cytosol] + H+ [cytosol]. formate transport in via proton symport, no gene assigned.
- Fumarate [extracellular space] + H+ [extracellular space] <=> Fumarate [cytosol] + H+ [cytosol]. fumarate reversible transport via symport, no gene assigned.
- glycolaldehyde [extracellular space] <=> glycolaldehyde [cytosol]. Glycoaldehydye reversible transport, no gene assigned.
- ATP [cytosol] + D-glucose [extracellular space] + H2O [cytosol] => ADP [cytosol] + D-glucose [cytosol] + H+ [cytosol] + phosphate [cytosol]. D-glucose transport via ABC system (EC 3.6.3.17), no gene assigned.
- L-glutamine [extracellular space] + H+ [extracellular space] <=> L-glutamine [cytosol] + H+ [cytosol]. L-glutamine reversible transport via proton symport, no gene assigned.
- L-glutamate(1-) [extracellular space] + H+ [extracellular space] <=> L-glutamate(1-) [cytosol] + H+ [cytosol]. L-glutamate transport via proton symport, reversible, encoded by g.2215.peg.306.
- ATP [cytosol] + Glycyl-L-asparagine [extracellular space] + H2O [cytosol] => ADP [cytosol] + Glycyl-L-asparagine [cytosol] + H+ [cytosol] + phosphate [cytosol]. Glycyl-L-asparagine transport via ABC system, encoded by g.2215.peg.1055 or g.2215.peg.1662.
- ATP [cytosol] + Glycyl-L-aspartate [extracellular space] + H2O [cytosol] => ADP [cytosol] + Glycyl-L-aspartate [cytosol] + H+ [cytosol] + phosphate [cytosol]. Glycyl-L-aspartate transport via ABC system, encoded by g.2215.peg.1055 or g.2215.peg.1662.
- ATP [cytosol] + Gly-Cys [extracellular space] + H2O [cytosol] => ADP [cytosol] + Gly-Cys [cytosol] + H+ [cytosol] + phosphate [cytosol]. Gly-Cys ABC transporter, encoded by g.2215.peg.1055 or g.2215.peg.1662.
- Glycerol [cytosol] <=> Glycerol [extracellular space]. Glycerol Transport via Channel, no gene assigned.
- ATP [cytosol] + Glycyl-L-glutamine [extracellular space] + H2O [cytosol] => ADP [cytosol] + Glycyl-L-glutamine [cytosol] + H+ [cytosol] + phosphate [cytosol]. Glycyl-L-glutamine transport via ABC system, encoded by g.2215.peg.1055 or g.2215.peg.1662.
- ATP [cytosol] + Glycyl-L-glutamate [extracellular space] + H2O [cytosol] => ADP [cytosol] + Glycyl-L-glutamate [cytosol] + H+ [cytosol] + phosphate [cytosol]. Glycyl-L-glutamate transport via ABC system, encoded by g.2215.peg.1055 or g.2215.peg.1662.
- Glycylleucine [extracellular space] + H+ [extracellular space] => Glycylleucine [cytosol] + H+ [cytosol]. Transport of Glycylleucine by the Apical Pept1 Amino Acid Transporters, encoded by g.2215.peg.1055 or g.2215.peg.1662.
- ATP [cytosol] + Glycyl-L-methionine [extracellular space] + H2O [cytosol] => ADP [cytosol] + Glycyl-L-methionine [cytosol] + H+ [cytosol] + phosphate [cytosol]. Glycyl-L-methionine transport via ABC system, encoded by g.2215.peg.1055 or g.2215.peg.1662.
- ATP [cytosol] + Glycylphenylalanine [extracellular space] + H2O [cytosol] => ADP [cytosol] + Glycylphenylalanine [cytosol] + H+ [cytosol] + phosphate [cytosol]. Glycyl-L-phenylalanine transport via ABC system, encoded by g.2215.peg.1055 or g.2215.peg.1662.
- ATP [cytosol] + Glycylproline [extracellular space] + H2O [cytosol] => ADP [cytosol] + Glycylproline [cytosol] + H+ [cytosol] + phosphate [cytosol]. Glycyl-L-proline transport via ABC system, encoded by g.2215.peg.1055 or g.2215.peg.1662.
- ATP [cytosol] + Glycyl-L-tyrosine [extracellular space] + H2O [cytosol] => ADP [cytosol] + Glycyl-L-tyrosine [cytosol] + H+ [cytosol] + phosphate [cytosol]. Glycyl-L-tyrosine transport via ABC system, encoded by g.2215.peg.1055 or g.2215.peg.1662.
- Glycine [extracellular space] + H+ [extracellular space] <=> Glycine [cytosol] + H+ [cytosol]. Glycine Reversible Transport via Proton Symport, no gene assigned.
- Guanine [extracellular space] <=> Guanine [cytosol]. Transport of Guanine, no gene assigned.
- Guanine [extracellular space] + H+ [extracellular space] => Guanine [cytosol] + H+ [cytosol]. guanine transport in via proton symport, no gene assigned.
- H2O [extracellular space] <=> H2O [cytosol]. H2O Transport via Diffusion, encoded by unknown gene.
- Hydrogen [cytosol] <=> Hydrogen [extracellular space]. hydrogen transport, no gene assigned.
- ATP [cytosol] + H2O [cytosol] + Protoheme [extracellular space] => ADP [cytosol] + H+ [cytosol] + Protoheme [cytosol] + phosphate [cytosol]. Heme transport via ABC system (EC 3.6.3.41), no gene assigned.
- ATP [cytosol] + H2O [cytosol] + Hg2+ [cytosol] => ADP [cytosol] + H+ [cytosol] + Hg2+ [extracellular space] + phosphate [cytosol]. Mercury (Hg+2) ABC transporter, encoded by g.2215.peg.1327.
- H+ [extracellular space] + L-histidine [extracellular space] <=> H+ [cytosol] + L-histidine [cytosol]. L-histidine reversible transport via proton symport, no gene assigned.
- Hypoxanthine [extracellular space] => Hypoxanthine [cytosol]. Hypoxanthine transport irreversible, encoded by g.2215.peg.1014.
- ATP [cytosol] + H2O [cytosol] + L-isoleucine [extracellular space] => ADP [cytosol] + H+ [cytosol] + L-isoleucine [cytosol] + phosphate [cytosol]. L-isoleucine transport via ABC system, encoded by g.2215.peg.1249 or g.2215.peg.1395 or g.2215.peg.1139 or g.2215.peg.1472.
- H+ [extracellular space] + L-isoleucine [extracellular space] <=> H+ [cytosol] + L-isoleucine [cytosol]. L-isoleucine reversible transport via proton symport, encoded by g.2215.peg.1475 or g.2215.peg.1284.
- ATP [cytosol] + H2O [cytosol] + Lactose [extracellular space] => ADP [cytosol] + H+ [cytosol] + Lactose [cytosol] + phosphate [cytosol]. lactose transport via ABC system (import), no gene assigned.
- ATP [cytosol] + H2O [cytosol] + L-leucine [extracellular space] => ADP [cytosol] + H+ [cytosol] + L-leucine [cytosol] + phosphate [cytosol]. L-leucine transport via ABC system, encoded by g.2215.peg.1249 or g.2215.peg.1395 or g.2215.peg.1139 or g.2215.peg.1472.
- H+ [extracellular space] + L-leucine [extracellular space] <=> H+ [cytosol] + L-leucine [cytosol]. L-leucine reversible transport via proton symport, encoded by g.2215.peg.1475 or g.2215.peg.1284.
- H+ [extracellular space] + L-lysinium(1+) [extracellular space] <=> H+ [cytosol] + L-lysinium(1+) [cytosol]. L-lysine reversible transport via proton symport, encoded by unknown gene.
- H+ [extracellular space] + (S)-lactate [extracellular space] <=> H+ [cytosol] + (S)-lactate [cytosol]. L-Lactate Reversible Transport via Proton Symport, no gene assigned.
- ATP [cytosol] + H2O [cytosol] + Maltohexaose [extracellular space] => ADP [cytosol] + H+ [cytosol] + Maltohexaose [cytosol] + phosphate [cytosol]. maltohexaose transport via ABC system, encoded by g.2215.peg.1625 or g.2215.peg.1095 or g.2215.peg.1373.
- ATP [cytosol] + H2O [cytosol] + maltotriose [extracellular space] => ADP [cytosol] + H+ [cytosol] + maltotriose [cytosol] + phosphate [cytosol]. Maltotriose transport via ABC system (EC 3.6.3), encoded by unknown gene and g.2215.peg.1373 and g.2215.peg.1625 and g.2215.peg.1095.
- ATP [cytosol] + H2O [cytosol] + Maltose [extracellular space] => ADP [cytosol] + H+ [cytosol] + Maltose [cytosol] + phosphate [cytosol]. maltose transport via ABC system (EC 3.6.3.19), encoded by g.2215.peg.1373 and g.2215.peg.1625 and g.2215.peg.1095.
- ATP [cytosol] + H2O [cytosol] + mannotriose (beta-1,4) [extracellular space] => ADP [cytosol] + H+ [cytosol] + mannotriose (beta-1,4) [cytosol] + phosphate [cytosol]. mannotriose transport via ABC transporter, no gene assigned.
- ATP [cytosol] + H2O [cytosol] + D-Mannose [extracellular space] => ADP [cytosol] + H+ [cytosol] + D-Mannose [cytosol] + phosphate [cytosol]. mannose transport via ABC transporter, no gene assigned.
- ATP [cytosol] + H2O [cytosol] + L-methionyl-L-alanine [extracellular space] => ADP [cytosol] + H+ [cytosol] + L-methionyl-L-alanine [cytosol] + phosphate [cytosol]. L-methionyl-L-alanine transport via ABC system, encoded by g.2215.peg.1055 or g.2215.peg.1662.
- ATP [cytosol] + H2O [cytosol] + D-Methionine [extracellular space] => ADP [cytosol] + H+ [cytosol] + D-Methionine [cytosol] + phosphate [cytosol]. D-methionine transport via ABC system, encoded by unknown gene and g.2215.peg.1800 and g.2215.peg.1622.
- ATP [cytosol] + H2O [cytosol] + L-Methionine Sulfoxide [extracellular space] => ADP [cytosol] + H+ [cytosol] + L-Methionine Sulfoxide [cytosol] + phosphate [cytosol]. L-methionine S-oxide transport via ABC system, encoded by g.2215.peg.1622 and g.2215.peg.1800 and unknown gene.
- L-Methionine Sulfoxide + Reduced thioredoxin <=> H2O + L-methionine + Oxidized thioredoxin in the cytosol. L-methionine-S-oxide reductase, reversible, encoded by g.2215.peg.1833.
- H+ [extracellular space] + L-methionine [extracellular space] <=> H+ [cytosol] + L-methionine [cytosol]. L-methionine reversible transport via proton symport, no gene assigned.
- ATP [cytosol] + H2O [cytosol] + L-methionine-R-sulfoxide [extracellular space] => ADP [cytosol] + H+ [cytosol] + L-methionine-R-sulfoxide [cytosol] + phosphate [cytosol]. L-methionine R-oxide transport via ABC system, encoded by unknown gene and g.2215.peg.1800 and g.2215.peg.1622.
- ATP [cytosol] + H2O [cytosol] + L-methionine [extracellular space] => ADP [cytosol] + H+ [cytosol] + L-methionine [cytosol] + phosphate [cytosol]. L-methionine transport via ABC system, encoded by g.2215.peg.1622 and g.2215.peg.1800 and unknown gene.
- Menaquinone 8 [cytosol] <=> Menaquinone 8 [extracellular space]. Menaquinone Secretion/ Uptake (Menaquinone 8), no gene assigned.
- ATP [cytosol] + H2O [cytosol] + Mn2+ [extracellular space] => ADP [cytosol] + H+ [cytosol] + Mn2+ [cytosol] + phosphate [cytosol]. manganese transport via ABC system (EC 3.6.3.35), encoded by g.2215.peg.740 and g.2215.peg.750 and g.2215.peg.313 and unknown gene.
- H+ [extracellular space] + Mn2+ [extracellular space] => H+ [cytosol] + Mn2+ [cytosol]. manganese transport in via proton symport, encoded by g.2215.peg.1256.
- H+ [cytosol] + Nicotinate [cytosol] <=> H+ [extracellular space] + Nicotinate [extracellular space]. Nicotinic acid transport by proton symport reversible, no gene assigned.
- H+ [extracellular space] + Sodium [cytosol] <=> H+ [cytosol] + Sodium [extracellular space]. Sodium Proton Antiporter (H:Na Is 1:1), encoded by g.2215.peg.1058.
- Ammonium [extracellular space] <=> Ammonium [cytosol]. Transport of Ammonium ion, no gene assigned.
- H+ [extracellular space] + Nitrite [extracellular space] <=> H+ [cytosol] + Nitrite [cytosol]. nitrite transport in via proton symport, reversible, encoded by g.2215.peg.760.
- H+ [extracellular space] + Nitrate [extracellular space] => H+ [cytosol] + Nitrate [cytosol]. nitrate transport in via proton symport, encoded by g.2215.peg.760.
- O2 [extracellular space] <=> O2 [cytosol]. O2 Transport (Diffusion), encoded by unknown gene.
- H+ [extracellular space] + octadecanoate (n-C18:0) [extracellular space] => H+ [cytosol] + octadecanoate (n-C18:0) [cytosol]. Octadecanoate transport via proton symport, encoded by unknown gene.
- ATP [cytosol] + H2O [cytosol] + Lead [cytosol] => ADP [cytosol] + H+ [cytosol] + Lead [extracellular space] + phosphate [cytosol]. Lead (Pb+2) ABC transporter, encoded by g.2215.peg.1327.
- H+ [extracellular space] + L-phenylalanine [extracellular space] <=> H+ [cytosol] + L-phenylalanine [cytosol]. L-phenylalanine reversible transport via proton symport, no gene assigned.
- ATP [cytosol] + H2O [cytosol] + phosphate [extracellular space] => ADP [cytosol] + H+ [cytosol] + 2 phosphate [cytosol]. phosphate transport via ABC system (EC 3.6.3.27), encoded by g.2215.peg.145 and g.2215.peg.211 and g.2215.peg.3 and g.2215.peg.850.
- H+ [extracellular space] + phosphate [extracellular space] <=> H+ [cytosol] + phosphate [cytosol]. Transport of Orthophosphate, encoded by g.2215.peg.1037.
- propionate [cytosol] => propionate [extracellular space]. propionate transporter, irreversible, no gene assigned.
- H+ [cytosol] + Diphosphate [cytosol] => H+ [extracellular space] + Diphosphate [extracellular space]. Diphosphate export via proton symport, encoded by g.2215.peg.1037.
- L-proline [extracellular space] <=> L-proline [cytosol]. Transport of Proline via Pat4, encoded by g.2215.peg.1241.
- H+ [extracellular space] + L-proline [extracellular space] => H+ [cytosol] + L-proline [cytosol]. L proline transport in via proton symport, encoded by g.2215.peg.1241.
- ATP [cytosol] + H2O [cytosol] + Pyridoxamine [extracellular space] => ADP [cytosol] + H+ [cytosol] + phosphate [cytosol] + Pyridoxamine [cytosol]. Pyridoxamine transport via ECF transporter, no gene assigned.
- ATP [cytosol] + H2O [cytosol] + Pyridoxine [extracellular space] => ADP [cytosol] + H+ [cytosol] + phosphate [cytosol] + Pyridoxine [cytosol]. Pyridoxine transport via ECF transporter, no gene assigned.
- ATP [cytosol] + H2O [cytosol] + Pyridoxal [extracellular space] => ADP [cytosol] + H+ [cytosol] + phosphate [cytosol] + Pyridoxal [cytosol]. Pyridoxal transport via ECF transporter, no gene assigned.
- ATP [cytosol] + H2O [cytosol] + Ubiquinone-8 [extracellular space] => ADP [cytosol] + H+ [cytosol] + phosphate [cytosol] + Ubiquinone-8 [cytosol]. Ubiquinone-8 uptake via ABC transporter, no gene assigned.
- ATP [cytosol] + H2O [cytosol] + Raffinose [extracellular space] => ADP [cytosol] + H+ [cytosol] + phosphate [cytosol] + Raffinose [cytosol]. raffinose transport via ABC system (import), no gene assigned.
- H+ [extracellular space] + Riboflavin [extracellular space] <=> H+ [cytosol] + Riboflavin [cytosol]. riboflavin transport in via proton symport reversible, encoded by unknown gene.
- H+ [extracellular space] + L-serine [extracellular space] <=> H+ [cytosol] + L-serine [cytosol]. L-serine reversible transport via proton symport, no gene assigned.
- ATP [cytosol] + H2O [cytosol] + Siroheme [extracellular space] => ADP [cytosol] + H+ [cytosol] + phosphate [cytosol] + Siroheme [cytosol]. Siroheme transport via ABC system, no gene assigned.
- H+ [extracellular space] + sulfate [extracellular space] <=> H+ [cytosol] + sulfate [cytosol]. sulfate transport in via proton symport, encoded by unknown gene.
- ATP [cytosol] + H2O [cytosol] + Spermidine [extracellular space] => ADP [cytosol] + H+ [cytosol] + phosphate [cytosol] + Spermidine [cytosol]. spermidine transport via ABC system (EC 3.6.3.31), encoded by unknown gene.
- ATP [cytosol] + H2O [cytosol] + Stachyose [extracellular space] => ADP [cytosol] + H+ [cytosol] + phosphate [cytosol] + Stachyose [cytosol]. stachyose transport via ABC system (import), no gene assigned.
- H+ [extracellular space] + Succinate [extracellular space] <=> H+ [cytosol] + Succinate [cytosol]. succinate transport via proton symport, no gene assigned.
- H+ [extracellular space] + Thymidine [extracellular space] <=> H+ [cytosol] + Thymidine [cytosol]. Thymidine Transport in via Proton Symport Reversible, no gene assigned.
- ATP [cytosol] + H2O [cytosol] + Thiamin [extracellular space] => ADP [cytosol] + H+ [cytosol] + phosphate [cytosol] + Thiamin [cytosol]. thiamine transport via ABC system, encoded by unknown genes and g.2215.peg.344.
- H+ [extracellular space] + L-threonine [extracellular space] <=> H+ [cytosol] + L-threonine [cytosol]. L-threonine reversible transport via proton symport, no gene assigned.
- H+ [extracellular space] + L-tryptophan [extracellular space] <=> H+ [cytosol] + L-tryptophan [cytosol]. L-tryptophan reversible transport via proton symport, encoded by unknown gene.
- H+ [extracellular space] + tetradecanoate (n-C14:0) [extracellular space] => H+ [cytosol] + tetradecanoate (n-C14:0) [cytosol]. Tetradecanoate transport via proton symport, encoded by unknown gene.
- H+ [extracellular space] + L-tyrosine [extracellular space] <=> H+ [cytosol] + L-tyrosine [cytosol]. L-tyrosine reversible transport via proton symport, no gene assigned.
- H+ [extracellular space] + uracil [extracellular space] => H+ [cytosol] + uracil [cytosol]. uracil transport in via proton symport, no gene assigned.
- H+ [extracellular space] + Uridine [extracellular space] <=> H+ [cytosol] + Uridine [cytosol]. Uridine Transport in via Proton Symport Reversible, no gene assigned.
- ATP [cytosol] + H2O [cytosol] + L-valine [extracellular space] => ADP [cytosol] + H+ [cytosol] + phosphate [cytosol] + L-valine [cytosol]. L-valine transport via ABC system, encoded by g.2215.peg.1249 or g.2215.peg.1395 or g.2215.peg.1139 or g.2215.peg.1472.
- H+ [extracellular space] + L-valine [extracellular space] <=> H+ [cytosol] + L-valine [cytosol]. L-valine reversible transport via proton symport, encoded by g.2215.peg.1475 or g.2215.peg.1284.
- ATP [cytosol] + H2O [cytosol] + aldehydo-D-xylose [extracellular space] => ADP [cytosol] + H+ [cytosol] + phosphate [cytosol] + aldehydo-D-xylose [cytosol]. D-xylose transport via ABC system, no gene assigned.
- L-glutamate(1-) [extracellular space] + Sodium [extracellular space] => L-glutamate(1-) [cytosol] + Sodium [cytosol]. Major Facilitator (Mfs) Tcdb:2.A.18.6.3, encoded by g.2215.peg.306.
- Chloride [extracellular space] <=> Chloride [cytosol]. Major Facilitator(MFS) TCDB:2.A.1.14.6, encoded by unknown gene.
- ATP [cytosol] + Cu2+ [extracellular space] + H2O [cytosol] => ADP [cytosol] + Cu2+ [cytosol] + H+ [cytosol] + phosphate [cytosol]. Copper transport via ABC system (EC 3.6.3.4), encoded by g.2215.peg.1327.
- ATP [cytosol] + Cu2+ [cytosol] + H2O [cytosol] => ADP [cytosol] + Cu2+ [extracellular space] + H+ [cytosol] + phosphate [cytosol]. Copper export via ATPase (EC 3.6.3, 3.6.3.4), encoded by g.2215.peg.1327.
- ATP [cytosol] + H2O [cytosol] + magnesium [extracellular space] => ADP [cytosol] + H+ [cytosol] + magnesium [cytosol] + phosphate [cytosol]. magnesium transport via ABC system (EC 3.6.3.2), encoded by unknown gene.
- magnesium [cytosol] <=> magnesium [extracellular space]. magnesium transport in/out via permease (no H+), encoded by g.2215.peg.1386.
- ATP [cytosol] + H2O [cytosol] + D-ribose [cytosol] => ADP [cytosol] + H+ [cytosol] + phosphate [cytosol] + D-ribose [extracellular space]. D-ribose transport out via ABC system, encoded by g.2215.peg.1535 and g.2215.peg.1669 and unknown gene and g.2215.peg.1582.
- ATP [cytosol] + H2O [cytosol] + D-ribose [extracellular space] => ADP [cytosol] + H+ [cytosol] + phosphate [cytosol] + D-ribose [cytosol]. D-ribose transport via ABC system (EC 3.6.3.17), encoded by unknown gene and g.2215.peg.1669 and g.2215.peg.1582 and g.2215.peg.1535.

Subsystem: Transport, extracellular